Path2Models BMID000000140381: Glutathione metabolism
Organism: Leptothrix cholodnii (strain ATCC 51168 / LMG 8142 / SP-6)
17 reactions and 36 genes.
The model assigns no subsystems; reactions are grouped by the KEGG pathway of their KEGG reaction, so a group may be only a fragment of its pathway. Arrows are two-way because the pipeline did not curate directions.

reaction | equation | compartment | EC | gene rule | PMID
D-glucose-6-phosphate:NADP+ 1-oxidoreductase | H(+) + 6-O-phosphono-D-glucono-1,5-lactone + NADPH <=> NADP(+) + beta-D-glucose 6-phosphate(2-) | intracellular | 1.1.1.49 | Lcho_3387 or MetaCyc_GHYL_3434_MONOMER | -
Isocitrate:NADP+ oxidoreductase (decarboxylating) | CO(2) + 2-oxoglutarate + NADPH <=> NADP(+) + isocitrate(3-) | intracellular | 1.1.1.42 | Lcho_2769 or Lcho_4382 or Lcho_4250 | -
6-phospho-D-gluconate:NADP+ 2-oxidoreductase | H(+) + 6-phospho-2-dehydro-D-gluconate(3-) + NADPH <=> 6-phosphonatooxy-D-gluconate + NADP(+) | intracellular | 1.1.1.43 | MetaCyc_GHYL_3682_MONOMER | -
6-phospho-D-gluconate:NADP+ 2-oxidoreductase (decarboxylating) | CO(2) + D-ribulose 5-phosphate(2-) + NADPH <=> 6-phosphonatooxy-D-gluconate + NADP(+) | intracellular | 1.1.1.-, 1.1.1.44 | MetaCyc_GHYL_3682_MONOMER or MetaCyc_GHYL_1655_MONOMER | -
glutathione:NADP+ oxidoreductase | H(+) + glutathione disulfide(2-) + NADPH <=> NADP(+) + 2 glutathione | intracellular | 1.6.4.2, 1.8.1.7 | MetaCyc_GHYL_1734_MONOMER | -
glutathione:hydrogen-peroxide oxidoreductase | hydrogen peroxide + 2 glutathione <=> glutathione disulfide(2-) + 2 H2O | intracellular | 1.11.1.9 | Lcho_0461 or MetaCyc_GHYL_466_MONOMER | -
glutathione:lipid-hydroperoxide oxidoreductase | lipid + glutathione disulfide(2-) + 2 H2O <=> alkyl hydroperoxide + 2 glutathione | intracellular | 1.11.1.12 | MetaCyc_GHYL_466_MONOMER | -
gamma-L-glutamyl-L-cysteine:glycine ligase (ADP-forming) | H(+) + glutathione + ADP + phosphate <=> glycine + ATP + L-gamma-glutamyl-L-cysteinate(1-) | intracellular | 6.3.2.3 | Lcho_3909 or MetaCyc_GHYL_3962_MONOMER or MetaCyc_GHYL_4094_MONOMER | -
L-glutamate:L-cysteine gamma-ligase (ADP-forming) | H(+) + L-gamma-glutamyl-L-cysteinate(1-) + ADP + phosphate <=> ATP + L-cysteine zwitterion + L-glutamate | intracellular | 6.3.2.2 | Lcho_1925 or Lcho_3940 or MetaCyc_GHYL_3993_MONOMER or MetaCyc_GHYL_1954_MONOMER | -
L-cysteinylglycine dipeptidase | H2O + L-cysteinylglycine <=> glycine + L-cysteine zwitterion | intracellular | 3.4.11.1, 3.4.11.2, 3.4.11.23, 3.4.13.-, 3.4.13.18, 3.4.13.3 | Lcho_1764 or Lcho_2595 or MetaCyc_GHYL_1791_MONOMER | -
R04951 | H2O + R-S-Cysteinylglycine <=> S-alkyl-L-cysteine + glycine | intracellular | 3.4.11.1, 3.4.11.2, 3.4.11.23, 3.4.13.- | Lcho_1764 or Lcho_2595 | -
(5-Glutamyl)-peptide:amino-acid 5-glutamyltransferase | H2O + R-S-Glutathione <=> H(+) + R-S-Cysteinylglycine + L-glutamate | intracellular | 2.3.2.2 | Lcho_2560 or Lcho_3809 or Lcho_4355 | -
glutathione gamma-glutamylaminopeptidase | H2O + glutathione <=> L-cysteinylglycine + L-glutamate | intracellular | 2.3.2.2, 3.4.11.4, 3.4.19.13 | Lcho_2560 or Lcho_3809 or Lcho_4355 | -
glutathione:L-amino-acid 5-glutamyltransferase | H(+) + an L-amino acid + glutathione <=> 5-L-glutamyl amino acid + L-cysteinylglycine | intracellular | 2.3.2.2 | Lcho_2560 or Lcho_3809 or Lcho_4355 or MetaCyc_GHYL_2602_MONOMER or MetaCyc_GHYL_3857_MONOMER or MetaCyc_GHYL_4410_MONOMER | -
(5-L-Glutamyl)-L-amino-acid 5-glutamyltransferase (cyclizing) | H(+) + an L-amino acid + 5-oxo-L-prolinate <=> 5-L-glutamyl amino acid | intracellular | 2.3.2.4 | - | -
5-oxo-L-proline amidohydrolase (ATP-hydrolysing) | 2 H2O + ATP + 5-oxo-L-prolinate <=> H(+) + ADP + L-glutamate + phosphate | intracellular | 3.5.2.9 | Lcho_2123 or MetaCyc_GHYL_2157_MONOMER | -
RX:glutathione R-transferase | hexyl group + R-S-Glutathione <=> glutathione + RX | intracellular | 2.5.1.18 | Lcho_0107 or Lcho_0310 or Lcho_0319 or Lcho_2420 or Lcho_2602 or Lcho_2958 or Lcho_4215 or Lcho_4356 | -

Genes: Lcho_3387, MetaCyc_GHYL_3434_MONOMER, Lcho_1764, Lcho_2595, Lcho_2560, Lcho_3809, Lcho_4355, Lcho_0461, MetaCyc_GHYL_466_MONOMER, Lcho_2769, Lcho_4382, Lcho_4250, Lcho_3909, MetaCyc_GHYL_3962_MONOMER, MetaCyc_GHYL_4094_MONOMER, Lcho_1925, Lcho_3940, MetaCyc_GHYL_3993_MONOMER, MetaCyc_GHYL_1954_MONOMER, MetaCyc_GHYL_1791_MONOMER, Lcho_2123, MetaCyc_GHYL_2157_MONOMER, MetaCyc_GHYL_2602_MONOMER, MetaCyc_GHYL_3857_MONOMER, MetaCyc_GHYL_4410_MONOMER, Lcho_0107, Lcho_0310, Lcho_0319, Lcho_2420, Lcho_2602, Lcho_2958, Lcho_4215, Lcho_4356, MetaCyc_GHYL_3682_MONOMER, MetaCyc_GHYL_1655_MONOMER, MetaCyc_GHYL_1734_MONOMER